Heme synthesis in Staphylococcus aureus subsp aureus CIG1057
Subsystem of AGORA2 Staphylococcus aureus subsp aureus CIG1057, a genome-scale metabolic model of Staphylococcus aureus subsp aureus CIG1057, version 2.01. It holds 10 reactions and 10 genes.

- L-Glutamate 1-semialdehyde <=> 5-Amino-4-oxopentanoate in the cytosol. glutamate-1-semialdehyde aminotransferase (EC 5.4.3.8), encoded by SACIG1057_RS16820 or SACIG1057_RS13175. MetaNetX MNXR2422.
- 2 5-Amino-4-oxopentanoate => 2 H2O + H+ + Porphobilinogen in the cytosol. Porphobilinogen Synthase (EC 4.2.1.24), encoded by SACIG1057_RS16825. Rhea 24067; KEGG R00036; MetaNetX MNXR103095.
- H2O + 4 Porphobilinogen => Hydroxymethylbilane + 4 Ammonium in the cytosol. Hydroxymethylbilane Synthase (EC 2.5.1.61, 4.3.1.8), encoded by SACIG1057_RS16835. Rhea 13188; KEGG R00084; MetaNetX MNXR100658.
- Hydroxymethylbilane => H2O + Uroporphyrinogen III in the cytosol. Uroporphyrinogen-Iii Synthase (EC 4.2.1.75), encoded by SACIG1057_RS16830. KEGG R03165; MetaNetX MNXR105139.
- 4 H+ + Uroporphyrinogen III => 4 CO2 + Coproporphyrinogen III in the cytosol. Uroporphyrinogen Decarboxylase (Uroporphyrinogen Iii) (EC 4.1.1.37), encoded by SACIG1057_RS13915. KEGG R03197; MetaNetX MNXR105140.
- Coproporphyrinogen III + 2 H+ + O2 => 2 CO2 + 2 H2O + Protoporphyrinogen IX in the cytosol. Coproporphyrinogen Oxidase (O2 Required) (EC 1.3.3.3), encoded by SACIG1057_RS16390. Rhea 18260; KEGG R03220; MetaNetX MNXR96880.
- 3 O2 + 2 Protoporphyrinogen IX => 6 H2O + 2 Protoporphyrin in the cytosol. protoporphyrin hydrolase (EC 1.3.3.4), encoded by SACIG1057_RS13925. MetaNetX MNXR69777.
- Fe2+ + Protoporphyrin => 2 H+ + Protoheme in the cytosol. Ferrochelatase, Cytosol, encoded by SACIG1057_RS13920. MetaNetX MNXR70157.
- Farnesyl diphosphate + H2O + Protoheme => Heme O + Diphosphate in the cytosol. Heme O synthase (EC 2.5.1.-), encoded by SACIG1057_RS12475. MetaNetX MNXR83103.
- UroporphyrinogenI + 4 H+ => 4 CO2 + Coproporphyrinogen I in the cytosol. uroporphyrinogen decarboxylase (uroporphyrinogen I) (EC 4.1.1.37), encoded by SACIG1057_RS13915. MetaNetX MNXR5289.